# Cardiolipin Biosynthesis CL(i-13:0/i-16:0/a-15:0/i-22:0) (SMP0058239, PW059164)

Organism: Homo sapiens
Category: Disease

## Summary
Cardiolipin (CL) is an important component of the inner mitochondrial membrane where it constitutes about 20% of the total lipid composition. It is essential for the optimal function of numerous enzymes that are involved in mitochondrial energy metabolism. (Wikipedia) Cardiolipin biosynthesis occurs mainly in the mitochondria, but there also exists an alternative synthesis route for CDP-diacylglycerol that takes place in the endoplasmic reticulum. This second route may supplement this pathway. All membrane-localized enzymes are coloured dark green in the image. First, dihydroxyacetone phosphate (or glycerone phosphate) from glycolysis is used by the cytosolic enzyme glycerol-3-phosphate dehydrogenase [NAD(+)] to synthesize sn-glycerol 3-phosphate. Second, the mitochondrial outer membrane enzyme glycerol-3-phosphate acyltransferase esterifies an acyl-group to the sn-1 position of sn-glycerol 3-phosphate to form 1-acyl-sn-glycerol 3-phosphate (lysophosphatidic acid or LPA). Third, the enzyme 1-acyl-sn-glycerol-3-phosphate acyltransferase converts LPA into phosphatidic acid (PA or 1,2-diacyl-sn-glycerol 3-phosphate) by esterifying an acyl-group to the sn-2 position of the glycerol backbone. PA is then transferred to the inner mitochondrial membrane to continue cardiolipin synthesis. Fourth, magnesium-dependent phosphatidate cytidylyltransferase catalyzes the conversion of PA into CDP-diacylglycerol. Fifth, CDP-diacylglycerol--glycerol-3-phosphate 3-phosphatidyltransferase synthesizes phosphatidylglycerophosphate (PGP). Sixth, phosphatidylglycerophosphatase and protein-tyrosine phosphatase dephosphorylates PGP to form phosphatidylglycerol (PG). Last, cardiolipin synthase catalyzes the synthesis of cardiolipin by transferring a phosphatidyl group from a second CDP-diacylglycerol to PG. It requires a divalent metal cation cofactor. Newly synthesized cardiolipins undergo remodeling, a process carried out by the enzyme tafazzin. A mutated tafazzin gene disrupts this post-synthetic remodeling and causes Barth syndrome (BTHS), an X-linked human disease (PMID: 16973164). BTHS patients seem to lack acyl specificity and consequently, many potential cardiolipin species can exist (PMID: 16226238).

## Proteins
Phosphatidate cytidylyltransferase 2 (CDS2, O95674); Cardiolipin synthase (CRLS1, Q9UJA2); CDP-diacylglycerol--glycerol-3-phosphate 3-phosphatidyltransferase, mitochondrial (PGS1, Q32NB8); Glycerol-3-phosphate acyltransferase 1, mitochondrial (GPAM, Q9HCL2); Glycerol-3-phosphate dehydrogenase [NAD(+)], cytoplasmic (GPD1, P21695); Phosphatidylglycerophosphatase and protein-tyrosine phosphatase 1 (PTPMT1, Q8WUK0); 1-acyl-sn-glycerol-3-phosphate acyltransferase epsilon (AGPAT5, Q9NUQ2)

## Metabolites
CDP-DG(a-15:0/i-22:0); CDP-DG(i-13:0/i-16:0); CL(i-13:0/i-16:0/a-15:0/i-22:0); Coenzyme A; Cytidine monophosphate; Cytidine triphosphate; Dihydroxyacetone phosphate; Glycerol 3-phosphate; Hydrogen Ion; Isohexadecanoyl-CoA; Isotridecanoyl-CoA; LPA(i-13:0/0:0); NAD; NADH; PA(i-13:0/i-16:0); PG(i-13:0/i-16:0); PGP(i-13:0/i-16:0); Phosphate; Pyrophosphate; Water

## Steps
1. NADH + Dihydroxyacetone phosphate + Hydrogen Ion => NAD + Glycerol 3-phosphate; enzyme: Glycerol-3-phosphate dehydrogenase [NAD(+)], cytoplasmic (GPD1)
2. Isotridecanoyl-CoA + Glycerol 3-phosphate => Coenzyme A + LPA(i-13:0/0:0); enzyme: Glycerol-3-phosphate acyltransferase 1, mitochondrial (GPAM)
3. LPA(i-13:0/0:0) + Isohexadecanoyl-CoA => Coenzyme A + PA(i-13:0/i-16:0); enzyme: 1-acyl-sn-glycerol-3-phosphate acyltransferase epsilon (AGPAT5)
4. PA(i-13:0/i-16:0) + Cytidine triphosphate => CDP-DG(i-13:0/i-16:0) + Pyrophosphate; enzyme: Phosphatidate cytidylyltransferase 2 (CDS2); EC 2.7.7.41
5. CDP-DG(i-13:0/i-16:0) + Glycerol 3-phosphate => Cytidine monophosphate + PGP(i-13:0/i-16:0); enzyme: CDP-diacylglycerol--glycerol-3-phosphate 3-phosphatidyltransferase, mitochondrial (PGS1); EC 2.7.8.5
6. Water + PGP(i-13:0/i-16:0) => PG(i-13:0/i-16:0) + Phosphate; enzyme: Phosphatidylglycerophosphatase and protein-tyrosine phosphatase 1 (PTPMT1)
7. PG(i-13:0/i-16:0) + CDP-DG(a-15:0/i-22:0) => CL(i-13:0/i-16:0/a-15:0/i-22:0) + Cytidine monophosphate; enzyme: Cardiolipin synthase (CRLS1)

## Linked pathways
Glycolysis via Dihydroxyacetone phosphate

## References
PMID 16678169, PMID 21173190, PMID 22409430, PMID 18238778, PMID 16460752, PMID 24549054, PMID 7772607, PMID 14702039, PMID 17974005